One subsystem of HepG2_ecModel_batch (SysBioChalmers/EnzymeConstrained_humanModels), a genome-scale metabolic model of an organism or community that the file does not name: 94 reactions and 14 genes.
The model file names no subsystems; reactions are grouped by the subsystem or pathway that their identifiers have in BiGG, VMH, KEGG or MetaCyc, so a group may be only a fragment of its pathway.

- chitobiose [extracellular] -> chitobiose [lysosome]. HMR_3987, no gene assigned.
- ADP [lysosome] + ATP [cytosol] -> ADP [cytosol] + ATP [lysosome]. HMR_4907, no gene assigned.
- Pi [lysosome] -> Pi [cytosol]. HMR_5047, encoded by SLC25A19.
- arginine [lysosome] -> arginine [cytosol]. HMR_5048, encoded by SLC36A1.
- asparagine [lysosome] -> asparagine [cytosol]. HMR_5049, encoded by SLC36A1.
- aspartate [lysosome] -> aspartate [cytosol]. HMR_5050, encoded by SLC36A1.
- cysteine [lysosome] -> cysteine [cytosol]. HMR_5051, encoded by SLC36A1.
- glutamine [lysosome] -> glutamine [cytosol]. HMR_5052, encoded by SLC36A1.
- glycine [lysosome] -> glycine [cytosol]. HMR_5053, encoded by SLC36A1.
- histidine [lysosome] -> histidine [cytosol]. HMR_5054, encoded by SLC36A1.
- leucine [lysosome] -> leucine [cytosol]. HMR_5055, encoded by SLC36A1.
- lysine [lysosome] -> lysine [cytosol]. HMR_5056, encoded by SLC36A1.
- methionine [lysosome] -> methionine [cytosol]. HMR_5057, encoded by SLC36A1.
- phenylalanine [lysosome] -> phenylalanine [cytosol]. HMR_5058, encoded by SLC36A1.
- proline [lysosome] -> proline [cytosol]. HMR_5059, encoded by SLC36A1.
- serine [lysosome] -> serine [cytosol]. HMR_5060, encoded by SLC36A1.
- tryptophan [lysosome] -> tryptophan [cytosol]. HMR_5061, encoded by SLC36A1.
- tyrosine [lysosome] -> tyrosine [cytosol]. HMR_5062, encoded by SLC36A1.
- valine [lysosome] -> valine [cytosol]. HMR_5063, encoded by SLC36A1.
- alanine [lysosome] -> alanine [cytosol]. HMR_5064, encoded by SLC36A1.
- isoleucine [lysosome] -> isoleucine [cytosol]. HMR_5065, encoded by SLC36A1.
- threonine [lysosome] -> threonine [cytosol]. HMR_5066, encoded by SLC36A1.
- glutamate [lysosome] -> glutamate [cytosol]. HMR_5067, encoded by SLC36A1.
- albumin [extracellular] -> albumin [lysosome]. HMR_5197, no gene assigned.
- STAR [cytosol] -> STAR [lysosome]. HMR_5224, no gene assigned.
- GM2A [cytosol] -> GM2A [lysosome]. HMR_5226, no gene assigned.
- apocytochrome-C [cytosol] -> apocytochrome-C [lysosome]. HMR_5228, no gene assigned.
- heparan sulfate proteoglycan [extracellular] -> heparan sulfate proteoglycan [lysosome]. HMR_7224, no gene assigned.
- keratan sulfate I [extracellular] -> keratan sulfate I [lysosome]. HMR_7374, no gene assigned.
- mannose [lysosome] -> mannose [cytosol]. HMR_7430, no gene assigned.
- keratan sulfate II (core 2-linked) [extracellular] -> keratan sulfate II (core 2-linked) [lysosome]. HMR_7454, no gene assigned.
- keratan sulfate II (core 4-linked) [extracellular] -> keratan sulfate II (core 4-linked) [lysosome]. HMR_7483, no gene assigned.
- chondroitin sulfate A (GalNAc4S-GlcA) proteoglycan [extracellular] -> chondroitin sulfate A (GalNAc4S-GlcA) proteoglycan [lysosome]. HMR_7500, no gene assigned.
- chondroitin sulfate B - dermatan sulfate (IdoA2S-GalNAc4S) proteoglycan [extracellular] -> chondroitin sulfate B - dermatan sulfate (IdoA2S-GalNAc4S) proteoglycan [lysosome]. HMR_7512, no gene assigned.
- chondroitin sulfate C (GalNAc6S-GlcA) proteoglycan [extracellular] -> chondroitin sulfate C (GalNAc6S-GlcA) proteoglycan [lysosome]. HMR_7524, no gene assigned.
- chondroitin sulfate D (GlcNAc6S-GlcA2S) proteoglycan [extracellular] -> chondroitin sulfate D (GlcNAc6S-GlcA2S) proteoglycan [lysosome]. HMR_7540, no gene assigned.
- chondroitin sulfate E (GalNAc4,6diS-GlcA) proteoglycan [extracellular] -> chondroitin sulfate E (GalNAc4,6diS-GlcA) proteoglycan [lysosome]. HMR_7556, no gene assigned.
- hyaluronate [extracellular] -> hyaluronate [lysosome]. HMR_7570, no gene assigned.
- PA6 [extracellular] -> PA6 [lysosome]. HMR_7581, no gene assigned.
- n2m2nmasn [extracellular] -> n2m2nmasn [lysosome]. HMR_7584, no gene assigned.
- AMP [cytosol] -> AMP [lysosome]. HMR 7711, no gene assigned.
- CMP [cytosol] -> CMP [lysosome]. HMR 7720, no gene assigned.
- CoA [cytosol] -> CoA [lysosome]. HMR_7730, no gene assigned.
- H2O2 [cytosol] -> H2O2 [lysosome]. HMR_7762, no gene assigned.
- ATP [cytosol] + 4 H+ [cytosol] + H2O [cytosol] -> ADP [cytosol] + 4 H+ [lysosome] + Pi [cytosol]. HMR_7799, encoded by ATP6V0A1 or ATP6V1H or ATP6AP1 or TCIRG1 or ATP6V0B or ATP6V0D1 or ATP6V0A2 or ATP6V0C.
- 10-formyl-THF-glu(7) [cytosol] -> 10-formyl-THF-glu(7) [lysosome]. HMR_7924, no gene assigned.
- heptaglutamyl-folate(DHF) [cytosol] -> heptaglutamyl-folate(DHF) [lysosome]. HMR_8125, no gene assigned.
- heptaglutamyl-folate(THF) [cytosol] -> heptaglutamyl-folate(THF) [lysosome]. HMR_8127, no gene assigned.
- UDP [cytosol] -> UDP [lysosome]. HMR_8858, no gene assigned.
- AMP [lysosome] -> AMP [cytosol]. (reversible), no gene assigned.
- CMP [lysosome] -> CMP [cytosol]. (reversible), no gene assigned.
- CoA [lysosome] -> CoA [cytosol]. (reversible), no gene assigned.
- H2O2 [lysosome] -> H2O2 [cytosol]. (reversible), no gene assigned.
- UDP [lysosome] -> UDP [cytosol]. (reversible), no gene assigned.
- D-galactosyl-N-acylsphingosine [cytosol] -> D-galactosyl-N-acylsphingosine [lysosome]. HMR_0791, no gene assigned.
- D-galactosyl-N-acylsphingosine [lysosome] -> D-galactosyl-N-acylsphingosine [cytosol]. (reversible), no gene assigned.
- GM1 [cytosol] -> GM1 [lysosome]. HMR 0831, no gene assigned.
- GM1 [lysosome] -> GM1 [cytosol]. (reversible), no gene assigned.
- PAPS [cytosol] -> PAPS [lysosome]. HMR_0929, no gene assigned.
- PAPS [lysosome] -> PAPS [cytosol]. (reversible), no gene assigned.
- cholesterol [cytosol] -> cholesterol [lysosome]. HMR_1917, encoded by HDLBP or NPC1.
- cholesterol [lysosome] -> cholesterol [cytosol]. (reversible), encoded by HDLBP or NPC1.
- H+ [cytosol] + N-acetylneuraminate [cytosol] -> H+ [lysosome] + N-acetylneuraminate [lysosome]. HMR_7196, encoded by SLC17A5.
- H+ [lysosome] + N-acetylneuraminate [lysosome] -> H+ [cytosol] + N-acetylneuraminate [cytosol]. (reversible), encoded by SLC17A5.
- adenosine [cytosol] -> adenosine [lysosome]. HMR_7714, encoded by SLC29A3.
- adenosine [lysosome] -> adenosine [cytosol]. (reversible), encoded by SLC29A3.
- UMP [cytosol] -> UMP [lysosome]. HMR 7715, no gene assigned.
- UMP [lysosome] -> UMP [cytosol]. (reversible), no gene assigned.
- uridine [cytosol] -> uridine [lysosome]. HMR_7718, encoded by SLC29A3.
- uridine [lysosome] -> uridine [cytosol]. (reversible), encoded by SLC29A3.
- cytidine [cytosol] -> cytidine [lysosome]. HMR_7722, encoded by SLC29A3.
- cytidine [lysosome] -> cytidine [cytosol]. (reversible), encoded by SLC29A3.
- dTMP [cytosol] -> dTMP [lysosome]. HMR 7724, no gene assigned.
- dTMP [lysosome] -> dTMP [cytosol]. (reversible), no gene assigned.
- thymidine [cytosol] -> thymidine [lysosome]. HMR_7726, encoded by SLC29A3.
- thymidine [lysosome] -> thymidine [cytosol]. (reversible), encoded by SLC29A3.
- GMP [cytosol] -> GMP [lysosome]. HMR 7727, no gene assigned.
- GMP [lysosome] -> GMP [cytosol]. (reversible), no gene assigned.
- guanosine [cytosol] -> guanosine [lysosome]. HMR_7729, encoded by SLC29A3.
- guanosine [lysosome] -> guanosine [cytosol]. (reversible), encoded by SLC29A3.
- alpha-GalNAc-globoside [cytosol] -> alpha-GalNAc-globoside [lysosome]. HMR_8200, no gene assigned.
- alpha-GalNAc-globoside [lysosome] -> alpha-GalNAc-globoside [cytosol]. (reversible), no gene assigned.
- sulfatide galactocerebroside [cytosol] -> sulfatide galactocerebroside [lysosome]. HMR_8208, no gene assigned.
- sulfatide galactocerebroside [lysosome] -> sulfatide galactocerebroside [cytosol]. (reversible), no gene assigned.
- digalactosylceramide [cytosol] -> digalactosylceramide [lysosome]. HMR_8216, no gene assigned.
- digalactosylceramide [lysosome] -> digalactosylceramide [cytosol]. (reversible), no gene assigned.
- maltotriose [cytosol] -> maltotriose [lysosome]. HMR 8590, no gene assigned.
- maltotriose [lysosome] -> maltotriose [cytosol]. (reversible), no gene assigned.
- methanol [cytosol] -> methanol [lysosome]. HMR_8753, no gene assigned.
- methanol [lysosome] -> methanol [cytosol]. (reversible), no gene assigned.
- glucuronate [cytosol] + H+ [cytosol] -> glucuronate [lysosome] + H+ [lysosome]. HMR_8887, encoded by SLC17A5.
- glucuronate [lysosome] + H+ [lysosome] -> glucuronate [cytosol] + H+ [cytosol]. (reversible), encoded by SLC17A5.
- H+ [cytosol] + L-iduronic acid [cytosol] -> H+ [lysosome] + L-iduronic acid [lysosome]. HMR_8908, encoded by SLC17A5.
- H+ [lysosome] + L-iduronic acid [lysosome] -> H+ [cytosol] + L-iduronic acid [cytosol]. (reversible), encoded by SLC17A5.

Subsystem: Transport, lysosomal